One subsystem of Path2Models BMID000000141953, a genome-scale metabolic model of Campylobacter jejuni subsp. jejuni serotype O:6 (strain 81116 / NCTC 11828): 2 reactions and 3 genes.
The model assigns no subsystems; reactions are grouped by the KEGG pathway of their KEGG reaction, so a group may be only a fragment of its pathway. Arrows are two-way because the pipeline did not curate directions.

1. dTDPglucose 4,6-hydro-lyase, EC 4.2.1.46
   H2O + dTDP-4-dehydro-6-deoxy-alpha-D-glucose <=> dTDP-alpha-D-glucose  (intracellular)
   Genes: C8J_1077 or C8J_1346

2. dTTP:alpha-D-glucose-1-phosphate thymidylyltransferase, EC 2.7.7.24, 2.7.7.33
   H(+) + diphosphate(3-) + dTDP-alpha-D-glucose <=> H(+) + dTTP(3-) + alpha-D-glucose 1-phosphate(2-)  (intracellular)
   Genes: C8J_1076

Genes: C8J_1077, C8J_1346, C8J_1076

Subsystem: Polyketide sugar unit biosynthesis